Fructose and mannose metabolism in Bordetella hinzii
Subsystem of KBase model GCF_001078275.1, a genome-scale metabolic model of Bordetella hinzii. It holds 3 reactions and 3 genes.
The model file names no subsystems; reactions are grouped by the subsystem or pathway that their identifiers have in BiGG, VMH, KEGG or MetaCyc, so a group may be only a fragment of its pathway.

1. D-Fructose 1-phosphate D-glyceraldehyde-3-phosphate-lyase (rxn01870_c0), EC 4.1.2.13
   D-fructose-1-phosphate <=> Glycerone-phosphate + D-Glyceraldehyde  (cytosol)
   Genes: ACR54_RS07655

2. D-Mannose 6-phosphate 1,6-phosphomutase (rxn01329_c0), EC 5.4.2.8
   D-mannose-6-phosphate <=> D-Mannose1-phosphate  (cytosol)
   Genes: ACR54_RS03570

3. GDP:D-mannose-1-phosphate guanylyltransferase (rxn00640_c0), EC 2.7.7.22
   GDP + D-Mannose1-phosphate <=> Phosphate + GDP-mannose  (cytosol)
   Genes: ACR54_RS08240

Genes: ACR54_RS07655, ACR54_RS08240, ACR54_RS03570